One subsystem of Path2Models BMID000000142170, a genome-scale metabolic model of Clostridium stercorarium subsp. stercorarium (strain ATCC 35414 / DSM 8532 / NCIMB 11754): 1 reaction and 1 gene.
The model assigns no subsystems; reactions are grouped by the KEGG pathway of their KEGG reaction, so a group may be only a fragment of its pathway. Arrows are two-way because the pipeline did not curate directions.

1. acetaldehyde:NAD+ oxidoreductase (CoA-acetylating), EC 1.2.1.10
   H(+) + NADH(2-) + acetyl-CoA(4-) ⇌ CoA + acetaldehyde + NAD(+)  (intracellular)
   Genes: Cst_c18840
   KEGG R00228

Subsystem: Benzoate degradation